Pathway: 2-Oxocarboxylic acid metabolism - Helicobacter pylori oki128
KEGG pathway hpyd01210
Organism: Helicobacter pylori oki128 (Prokaryotes > Bacteria > Campylobacterota > Helicobacter)
Projected from a reference pathway through KEGG orthologs, so not all of it need apply to this organism.
Class: Pathway map

2-Oxocarboxylic acids, also called 2-oxo acids and alpha-keto acids, are the most elementary set of metabolites that includes pyruvate (2-oxopropanoate), 2-oxobutanoate, oxaloacetate (2-oxosuccinate) and 2-oxoglutarate. This diagram illustrates the architecture of chain extension and modification reaction modules for 2-oxocarboxylic acids. The chain extension module RM001 is a tricarboxylic pathway where acetyl-CoA derived carbon is used to extend the chain length by one. The chain modification modules RM002 (including RM032) and RM033, together with a reductive amination step (RC00006 or RC00036), generate basic and branched-chain amino acids, respectively. The modification module RM030 is used in the biosynthesis of glucosinolates, a class of plant secondary metabolites, for conversion to oxime followed by addition of thio-glucose moiety. Furthermore, the chain extension from 2-oxoadipate to 2-oxosuberate is followed by coenzyme B biosynthesis in methonogenic archaea.

## Citrate cycle, first carbon oxidation, oxaloacetate => 2-oxoglutarate (module M00010, complete in this genome)
1) Oxaloacetate + Acetyl-CoA => Citrate. Citrate + CoA <=> Acetyl-CoA + H2O + Oxaloacetate (R00351, EC 2.3.3.1). Catalysed by citrate synthase: gltA (HPOKI128_06085).
2) Citrate => Isocitrate. Citrate <=> cis-Aconitate + H2O (R01325, EC 4.2.1.3). Catalysed by aconitate hydratase 2 / 2-methylisocitrate dehydratase: HPOKI128_03720. Then: Isocitrate <=> cis-Aconitate + H2O (R01900, EC 4.2.1.3). Catalysed by aconitate hydratase 2 / 2-methylisocitrate dehydratase: HPOKI128_03720. Alternatively: Citrate <=> Isocitrate (R01324, EC 4.2.1.3). Catalysed by aconitate hydratase 2 / 2-methylisocitrate dehydratase: HPOKI128_03720.
3) Isocitrate => 2-Oxoglutarate. Isocitrate + NADP+ <=> Oxalosuccinate + NADPH + H+ (R01899, EC 1.1.1.42). Catalysed by isocitrate dehydrogenase: HPOKI128_06090. Then: Oxalosuccinate <=> 2-Oxoglutarate + CO2 (R00268, EC 1.1.1.42). Catalysed by isocitrate dehydrogenase: HPOKI128_06090. Alternatively: Isocitrate + NADP+ <=> 2-Oxoglutarate + CO2 + NADPH + H+ (R00267, EC 1.1.1.42). Catalysed by isocitrate dehydrogenase: HPOKI128_06090.

## Further reactions
  3-Methyl-2-oxobutanoic acid <=> L-Valine. L-Valine + 2-Oxoglutarate <=> 3-Methyl-2-oxobutanoic acid + L-Glutamate (R01214, EC 2.6.1.42). Catalysed by branched-chain amino acid aminotransferase: HPOKI128_06650.
  (S)-3-Methyl-2-oxopentanoic acid <=> L-Isoleucine. L-Isoleucine + 2-Oxoglutarate <=> (S)-3-Methyl-2-oxopentanoic acid + L-Glutamate (R02199, EC 2.6.1.42). Catalysed by branched-chain amino acid aminotransferase: HPOKI128_06650.
  L-Aspartate => 4-Phospho-L-aspartate. ATP + L-Aspartate <=> ADP + 4-Phospho-L-aspartate (R00480, EC 2.7.2.4). Catalysed by aspartate kinase: HPOKI128_05905.
  4-Phospho-L-aspartate => L-Aspartate 4-semialdehyde. L-Aspartate 4-semialdehyde + Orthophosphate + NADP+ <=> 4-Phospho-L-aspartate + NADPH + H+ (R02291, EC 1.2.1.11). Catalysed by aspartate-semialdehyde dehydrogenase: HPOKI128_05685.
  Links 2-Oxoglutarate + L-Phenylalanine and L-Glutamate + Phenylpyruvate. L-Phenylalanine + 2-Oxoglutarate <=> Phenylpyruvate + L-Glutamate (R00694, EC 2.6.1.1). Catalysed by aspartate aminotransferase: HPOKI128_03195.
  Links 2-Oxoglutarate + L-Tyrosine and L-Glutamate + 3-(4-Hydroxyphenyl)pyruvate. L-Tyrosine + 2-Oxoglutarate <=> 3-(4-Hydroxyphenyl)pyruvate + L-Glutamate (R00734, EC 2.6.1.1). Catalysed by aspartate aminotransferase: HPOKI128_03195.
  2-Oxoglutarate => Succinyl-CoA. 2 Reduced ferredoxin + Succinyl-CoA + CO2 + 2 H+ <=> 2 Oxidized ferredoxin + 2-Oxoglutarate + CoA (R01197, EC 1.2.7.11, 1.2.7.3). Catalysed by 2-oxoglutarate/2-oxoacid ferredoxin oxidoreductase subunit alpha: HPOKI128_02805; 2-oxoglutarate/2-oxoacid ferredoxin oxidoreductase subunit beta: HPOKI128_02810; 2-oxoglutarate ferredoxin oxidoreductase subunit delta: HPOKI128_02800; 2-oxoglutarate ferredoxin oxidoreductase subunit gamma: oorC (HPOKI128_02815).
  Pyruvate => Acetyl-CoA. 2 Reduced ferredoxin + Acetyl-CoA + CO2 + 2 H+ <=> 2 Oxidized ferredoxin + Pyruvate + CoA (R01196, EC 1.2.7.1, 1.2.7.11). Catalysed by pyruvate ferredoxin oxidoreductase alpha subunit: porA (HPOKI128_05245); pyruvate ferredoxin oxidoreductase beta subunit: HPOKI128_05250; pyruvate ferredoxin oxidoreductase delta subunit: porD (HPOKI128_05240); pyruvate ferredoxin oxidoreductase gamma subunit: porC (HPOKI128_05235); 2-oxoglutarate/2-oxoacid ferredoxin oxidoreductase subunit alpha: HPOKI128_02805; 2-oxoglutarate/2-oxoacid ferredoxin oxidoreductase subunit beta: HPOKI128_02810.
  Pyruvate => Acetyl-CoA. Pyruvate + CoA + Oxidized flavodoxin <=> Acetyl-CoA + CO2 + Reduced flavodoxin (R10866, EC 1.2.8.1). Catalysed by pyruvate synthase (flavodoxin) subunit A: porA; pyruvate synthase (flavodoxin) subunit B: HPOKI128_05250; pyruvate synthase (flavodoxin) subunit C: porC; pyruvate synthase (flavodoxin) subunit D: porD.
  2-Oxobutanoate => Propanoyl-CoA. 2 Oxidized ferredoxin + 2-Oxobutanoate + CoA <=> 2 Reduced ferredoxin + Propanoyl-CoA + CO2 + 2 H+ (R01199, EC 1.2.7.1). Catalysed by pyruvate ferredoxin oxidoreductase alpha subunit: porA; pyruvate ferredoxin oxidoreductase beta subunit: HPOKI128_05250; pyruvate ferredoxin oxidoreductase delta subunit: porD; pyruvate ferredoxin oxidoreductase gamma subunit: porC.
  2-Oxobutanoate <=> (S)-2-Aminobutanoate. (S)-2-Aminobutanoate + 2-Oxoglutarate <=> 2-Oxobutanoate + L-Glutamate (R10991, EC 2.6.1.42). Catalysed by branched-chain amino acid aminotransferase: HPOKI128_06650.
  Oxaloacetate <=> L-Aspartate. L-Aspartate + 2-Oxoglutarate <=> Oxaloacetate + L-Glutamate (R00355, EC 2.6.1.1). Catalysed by aspartate aminotransferase: HPOKI128_03195.
  4-Methyl-2-oxopentanoate <=> L-Leucine. L-Leucine + 2-Oxoglutarate <=> 4-Methyl-2-oxopentanoate + L-Glutamate (R01090, EC 2.6.1.42). Catalysed by branched-chain amino acid aminotransferase: HPOKI128_06650.
  Links 2-Oxo-5-methylthiopentanoic acid and Homomethionine. 2-Oxo-5-methylthiopentanoic acid + L-Amino acid <=> Homomethionine + 2-Oxo acid (R08622, EC 2.6.1.-). Catalysed by branched-chain amino acid aminotransferase: HPOKI128_06650.
  Links 2-Oxo-6-methylthiohexanoic acid and Dihomomethionine. 2-Oxo-6-methylthiohexanoic acid + L-Amino acid <=> Dihomomethionine + 2-Oxo acid (R08626, EC 2.6.1.-). Catalysed by branched-chain amino acid aminotransferase: HPOKI128_06650.

## Modules complete in this genome
  Citrate cycle, first carbon oxidation, oxaloacetate => 2-oxoglutarate (M00010)
  Pyruvate oxidation, pyruvate => acetyl-CoA (M00307)

## Related pathways
  Citrate cycle (TCA cycle); Arginine biosynthesis; Alanine, aspartate and glutamate metabolism; Glycine, serine and threonine metabolism; Cysteine and methionine metabolism; Valine, leucine and isoleucine biosynthesis; Lysine biosynthesis; Pyruvate metabolism; Propanoate metabolism; Methane metabolism
